bg11-EX_photon_e:478.046-control_6h_30Context_Model (extrevaro/e-merlin): Nitrogen metabolism
Organism: an organism or community that the file does not name
4 reactions and 4 genes.
The model file names no subsystems; reactions are grouped by the subsystem or pathway that their identifiers have in BiGG, VMH, KEGG or MetaCyc, so a group may be only a fragment of its pathway.

reaction | equation | compartment | EC | gene rule | PMID
CBMKr: Carbamate kinase | ATP C10H12N5O13P3 + CO2 + Ammonium => ADP C10H12N5O10P2 + 2 H+ + Carbamoyl phosphate | cytosol | 2.7.2.2 | SGL_RS18255 | -
GLMS_syn: L-glutamate ferredoxin oxidoreductase | 2 H+ + 2-Oxoglutarate + 2 Reduced ferredoxin + L-Glutamine => 2 L-Glutamate + 2 Oxidized ferredoxin | cytosol | 1.4.7.1 | SGL_RS17380 | -
NAR_syn: Ferredoxin-nitrate reductase | 2 H+ + 2 Reduced ferredoxin + Nitrate => H2O + 2 Oxidized ferredoxin + Nitrite | cytosol | 1.7.7.2 | SGL_RS06575 | -
NOR_syn: Ferredoxin-Nitrite Reductase | 8 H+ + 6 Reduced ferredoxin + Nitrite => 2 H2O + Ammonium + 6 Oxidized ferredoxin | cytosol | 1.7.7.1 | SGL_RS14775 | -

Genes: SGL_RS18255, SGL_RS17380, SGL_RS06575, SGL_RS14775